pyrimidine deoxyribonucleotide phosphorylation in an organism or community that the file does not name
Subsystem of filtered-Reactions.tbl (DriesClose/Validation-PaRMMoSaHN), a genome-scale metabolic model of an organism or community that the file does not name. It holds 12 reactions and 1 gene.

- ATP + 2'-Deoxy-5-hydroxymethylcytidine-5'-diphosphate <=> ADP + 2'-Deoxy-5-hydroxymethylcytidine-5'-triphosphate in the cytosol. ATP:2'-deoxy-5-hydroxymethylcytidine-5'-diphosphate phosphotransferase (EC 2.7.4.6), encoded by BPNJPA_00845. KEGG R00139; MetaNetX MNXR106405.
- ATP + UDP <=> ADP + UTP in the cytosol. ATP:UDP phosphotransferase (EC 2.7.4.6), encoded by BPNJPA_00845. KEGG R00156; MetaNetX MNXR101935.
- ATP + GDP <=> ADP + GTP in the cytosol. ATP:GDP phosphotransferase (EC 2.7.4.6), encoded by BPNJPA_00845. KEGG R00330; MetaNetX MNXR96119.
- ATP + NDP <=> ADP + NTP in the cytosol. ATP:nucleoside-diphosphate phosphotransferase (EC 2.7.4.6), encoded by BPNJPA_00845. KEGG R00331; MetaNetX MNXR106478.
- ATP + CDP <=> ADP + CTP in the cytosol. ATP:CDP phosphotransferase (EC 2.7.4.6), encoded by BPNJPA_00845. KEGG R00570; MetaNetX MNXR101936.
- ATP + IDP <=> ADP + ITP in the cytosol. ATP:IDP phosphotransferase (EC 2.7.4.6), encoded by BPNJPA_00845. KEGG R00722; MetaNetX MNXR101941.
- ATP + dADP <=> ADP + dATP in the cytosol. ATP:dADP phosphotransferase (EC 2.7.4.6), encoded by BPNJPA_00845. KEGG R01137; MetaNetX MNXR101940.
- ATP + dGDP <=> ADP + dGTP in the cytosol. ATP:dGDP phosphotransferase (EC 2.7.4.6), encoded by BPNJPA_00845. KEGG R01857; MetaNetX MNXR96118.
- ATP + dTDP <=> ADP + TTP in the cytosol. ATP:dTDP phosphotransferase (EC 2.7.4.6), encoded by BPNJPA_00845. KEGG R02093; MetaNetX MNXR101937.
- ATP + dCDP <=> ADP + dCTP in the cytosol. ATP:dCDP phosphotransferase (EC 2.7.4.6), encoded by BPNJPA_00845. KEGG R02326; MetaNetX MNXR101939.
- ATP + dUDP <=> ADP + dUTP in the cytosol. ATP:dUDP phosphotransferase (EC 2.7.4.6), encoded by BPNJPA_00845. KEGG R02331; MetaNetX MNXR101938.
- ATP + dIDP <=> ADP + dITP in the cytosol. ATP:dIDP phosphotransferase (EC 2.7.4.6), encoded by BPNJPA_00845. KEGG R03530; MetaNetX MNXR101934.